# Microbial metabolism in diverse environments - Pseudonocardia sp. EC080619-01 (part 2 of 3)
KEGG pathway pecq01120
Organism: Pseudonocardia sp. EC080619-01 (Prokaryotes > Bacteria > Actinomycetota > Pseudonocardia)
Derived from the reference map by orthology, which does not show that the pathway is active here.

Further reactions
  3-Methylfumaryl-CoA <=> (3S)-Citramalyl-CoA. 3-Methylfumaryl-CoA + H2O <=> (3S)-Citramalyl-CoA (R09282, EC 4.2.1.153). Catalysed by 3-methylfumaryl-CoA hydratase: AD017_07720.
  2-Hydroxymuconate semialdehyde <=> 2-Hydroxy-2,4-pentadienoate. 2-Hydroxy-2,4-pentadienoate + Formate <=> 2-Hydroxymuconate semialdehyde + H2O (R02604, EC 3.7.1.9). Catalysed by 2-hydroxymuconate-semialdehyde hydrolase: AD017_00210.
  2-Hydroxy-5-methyl-cis,cis-muconic semialdehyde <=> 2-Hydroxy-cis-hex-2,4-dienoate. 2-Hydroxy-5-methyl-cis,cis-muconic semialdehyde + H2O <=> Formate + 2-Hydroxy-cis-hex-2,4-dienoate (R05865, EC 3.7.1.9). Catalysed by 2-hydroxymuconate-semialdehyde hydrolase: AD017_00210.
  Oxaloacetate + Acetyl-CoA <=> Citrate. Citrate + CoA <=> Acetyl-CoA + H2O + Oxaloacetate (R00351, EC 2.3.3.1, 2.3.3.5). Catalysed by citrate synthase: AD017_06975, AD017_10505, AD017_10520, AD017_16000, AD017_16020, AD017_27460.
  Isocitrate <=> Oxalosuccinate. Isocitrate + NADP+ <=> Oxalosuccinate + NADPH + H+ (R01899, EC 1.1.1.42). Catalysed by isocitrate dehydrogenase: AD017_17750.
  Oxalosuccinate <=> 2-Oxoglutarate. Oxalosuccinate <=> 2-Oxoglutarate + CO2 (R00268, EC 1.1.1.42). Catalysed by isocitrate dehydrogenase: AD017_17750.
  2-Oxoglutarate <=> L-Glutamate. L-Glutamate + NADP+ + H2O <=> 2-Oxoglutarate + Ammonia + NADPH + H+ (R00248, EC 1.4.1.13, 1.4.1.3, 1.4.1.4). Catalysed by glutamate dehydrogenase (NAD(P)+): AD017_22235; glutamate dehydrogenase (NADP+): AD017_31720; glutamate synthase (NADPH) large chain: AD017_20235, AD017_20885; glutamate synthase (NADPH) small chain: gltD (AD017_20880).
  p-Tolualdehyde <=> Toluate. p-Tolualdehyde + NADP+ + H2O <=> Toluate + NADPH + H+ (R05289, EC 1.2.1.28). Catalysed by benzaldehyde dehydrogenase (NAD): AD017_25690.
  2-Methylbenzaldehyde <=> o-Toluate. 2-Methylbenzaldehyde + NADP+ + H2O <=> o-Toluate + NADPH + H+ (R05663, EC 1.2.1.28). Catalysed by benzaldehyde dehydrogenase (NAD): AD017_25690.
  3-Methylbenzaldehyde <=> m-Methylbenzoate. 3-Methylbenzaldehyde + NADP+ + H2O <=> m-Methylbenzoate + NADPH + H+ (R05664, EC 1.2.1.28). Catalysed by benzaldehyde dehydrogenase (NAD): AD017_25690.
  5,10-Methylenetetrahydromethanopterin <=> 5-Methyl-5,6,7,8-tetrahydromethanopterin. 5,10-Methylenetetrahydromethanopterin + Reduced coenzyme F420 <=> 5-Methyl-5,6,7,8-tetrahydromethanopterin + Coenzyme F420 (R04464, EC 1.5.98.2). Catalysed by 5,10-methylenetetrahydromethanopterin reductase: AD017_11515.
  Acetate <=> Acetyl-CoA. ATP + Acetate + CoA <=> AMP + Diphosphate + Acetyl-CoA (R00235, EC 6.2.1.1). Catalysed by acetyl-CoA synthetase: AD017_08205, AD017_11415, AD017_22470, AD017_23295.
  10-Formyltetrahydrofolate <=> 5,10-Methenyltetrahydrofolate. 5,10-Methenyltetrahydrofolate + H2O <=> 10-Formyltetrahydrofolate + H+ (R01655, EC 3.5.4.9). Catalysed by methylenetetrahydrofolate dehydrogenase (NADP+) / methenyltetrahydrofolate cyclohydrolase: AD017_07290, AD017_17740, AD017_31940.
  5,10-Methenyltetrahydrofolate <=> 5,10-Methylenetetrahydrofolate. 5,10-Methylenetetrahydrofolate + NADP+ <=> 5,10-Methenyltetrahydrofolate + NADPH (R01220, EC 1.5.1.5). Catalysed by methylenetetrahydrofolate dehydrogenase (NADP+) / methenyltetrahydrofolate cyclohydrolase: AD017_07290, AD017_17740, AD017_31940.
  5,10-Methylenetetrahydrofolate <=> 5-Methyltetrahydrofolate. 5-Methyltetrahydrofolate + NAD+ <=> 5,10-Methylenetetrahydrofolate + NADH + H+ (R07168, EC 1.5.1.54). Catalysed by methylenetetrahydrofolate reductase (NADH): AD017_02890.
  5-Amino-6-(1-D-ribitylamino)uracil <=> 5-Amino-5-(4-hydroxybenzyl)-6-(D-ribitylimino)-5,6-dihydrouracil. 5-Amino-6-(1-D-ribitylamino)uracil + L-Tyrosine + S-Adenosyl-L-methionine <=> 5-Amino-5-(4-hydroxybenzyl)-6-(D-ribitylimino)-5,6-dihydrouracil + Iminoglycine + L-Methionine + 5'-Deoxyadenosine (R12161, EC 2.5.1.147). Catalysed by FO synthase: fbiC (AD017_17775).
  5-Amino-5-(4-hydroxybenzyl)-6-(D-ribitylimino)-5,6-dihydrouracil <=> 7,8-Didemethyl-8-hydroxy-5-deazariboflavin. 5-Amino-5-(4-hydroxybenzyl)-6-(D-ribitylimino)-5,6-dihydrouracil + S-Adenosyl-L-methionine <=> 7,8-Didemethyl-8-hydroxy-5-deazariboflavin + Ammonia + L-Methionine + 5'-Deoxyadenosine (R12162, EC 4.3.1.32). Catalysed by FO synthase: fbiC.
  (2S)-Lactyl-2-diphospho-5'-guanosine + 7,8-Didemethyl-8-hydroxy-5-deazariboflavin <=> Coenzyme F420-0. 7,8-Didemethyl-8-hydroxy-5-deazariboflavin + (2S)-Lactyl-2-diphospho-5'-guanosine <=> Coenzyme F420-0 + GMP (R09398, EC 2.7.8.28). Catalysed by LPPG:FO 2-phospho-L-lactate transferase: AD017_18135.
  Coenzyme F420-0 <=> Coenzyme F420-1. Coenzyme F420-0 + GTP + L-Glutamate <=> Coenzyme F420-1 + GDP + Orthophosphate (R09399, EC 6.3.2.31). Catalysed by dehydro coenzyme F420 reductase / coenzyme F420-0:L-glutamate ligase / coenzyme F420-1:gamma-L-glutamate ligase: AD017_18140.
  Coenzyme F420-1 <=> Coenzyme F420. Coenzyme F420-1 + GTP + L-Glutamate <=> Coenzyme F420 + GDP + Orthophosphate (R09400, EC 6.3.2.34). Catalysed by dehydro coenzyme F420 reductase / coenzyme F420-0:L-glutamate ligase / coenzyme F420-1:gamma-L-glutamate ligase: AD017_18140.
  (2R)-O-Phospho-3-sulfolactate <=> (2R)-3-Sulfolactate. (2R)-O-Phospho-3-sulfolactate + H2O <=> (2R)-3-Sulfolactate + Orthophosphate (R05789, EC 3.1.3.71). Catalysed by 2-phosphosulfolactate phosphatase: AD017_19195, AD017_31150, AD017_33020.
  (2R)-3-Sulfolactate <=> 3-Sulfopyruvate. (2R)-3-Sulfolactate + NAD+ <=> 3-Sulfopyruvate + NADH + H+ (R07136, EC 1.1.1.37). Catalysed by malate dehydrogenase: AD017_02390.
  p-Cumate <=> cis-2,3-Dihydroxy-2,3-dihydro-p-cumate. p-Cumate + Oxygen + NADH + H+ <=> cis-2,3-Dihydroxy-2,3-dihydro-p-cumate + NAD+ (R05247, EC 1.14.12.25). Catalysed by p-cumate 2,3-dioxygenase subunit alpha: AD017_28785, AD017_29155; p-cumate 2,3-dioxygenase subunit beta: AD017_28780, AD017_29150.
  cis-2,3-Dihydroxy-2,3-dihydro-p-cumate <=> 2,3-Dihydroxy-p-cumate. cis-2,3-Dihydroxy-2,3-dihydro-p-cumate + NAD+ <=> 2,3-Dihydroxy-p-cumate + NADH + H+ (R05240, EC 1.3.1.58). Catalysed by 2,3-dihydroxy-2,3-dihydro-p-cumate dehydrogenase: AD017_28770.
  Cyclohexane-1-carbonyl-CoA <=> Cyclohex-1-ene-1-carbonyl-CoA. Cyclohexane-1-carbonyl-CoA + Acceptor <=> Cyclohex-1-ene-1-carbonyl-CoA + Reduced acceptor (R05619, EC 1.3.-.-). Catalysed by cyclohexanecarboxyl-CoA dehydrogenase: AD017_03660.
  2-Hydroxycyclohexane-1-carbonyl-CoA <=> 2-Oxocyclohexane-1-carbonyl-CoA. 2-Hydroxycyclohexane-1-carbonyl-CoA + NAD+ <=> 2-Oxocyclohexane-1-carbonyl-CoA + NADH + H+ (R05582, EC 1.1.1.-). Catalysed by 2-hydroxycyclohexanecarboxyl-CoA dehydrogenase: AD017_03665, AD017_28445.
  3-Oxopropanoate <=> Acetyl-CoA. 3-Oxopropanoate + CoA + NAD+ <=> Acetyl-CoA + CO2 + NADH + H+ (R00705, EC 1.2.1.18, 1.2.1.27). Catalysed by malonate-semialdehyde dehydrogenase (acetylating) / methylmalonate-semialdehyde dehydrogenase: AD017_25985.
  3-Oxopropanoate <=> Acetyl-CoA. 3-Oxopropanoate + CoA + NADP+ <=> Acetyl-CoA + CO2 + NADPH + H+ (R00706, EC 1.2.1.18). Catalysed by malonate-semialdehyde dehydrogenase (acetylating) / methylmalonate-semialdehyde dehydrogenase: AD017_25985.
  Benzaldehyde <=> Benzoate. Benzaldehyde + NAD+ + H2O <=> Benzoate + NADH + H+ (R01419, EC 1.2.1.28). Catalysed by benzaldehyde dehydrogenase (NAD): AD017_25690.
  Nitrite <=> Ammonia. Ammonia + 3 NAD+ + 2 H2O <=> Nitrite + 3 NADH + 3 H+ (R00787, EC 1.7.1.15). Catalysed by nitrite reductase (NADH) large subunit: AD017_08640; nitrite reductase (NADH) small subunit: AD017_08635.
  Acetaldehyde <=> Acetate. Acetaldehyde + NAD+ + H2O <=> Acetate + NADH + H+ (R00710, EC 1.2.1.3). Catalysed by aldehyde dehydrogenase (NAD+): AD017_07990, AD017_08060, AD017_11970, AD017_19910, AD017_20345, AD017_26875, AD017_27485, AD017_28395, AD017_30300.
  Acetate <=> Acetyl-CoA. ATP + Acetate + CoA <=> ADP + Acetyl-CoA + Orthophosphate (R00229, EC 6.2.1.13). Catalysed by acetate---CoA ligase (ADP-forming): AD017_25770, AD017_27960.
  Acetaldehyde <=> Acetate. Acetaldehyde + NADP+ + H2O <=> Acetate + NADPH + H+ (R00711, EC 1.2.1.-). Catalysed by aldehyde dehydrogenase: AD017_15000.
  Glycolate <=> Glyoxylate. Glycolate + Oxygen <=> Glyoxylate + Hydrogen peroxide (R00475, EC 1.1.3.15). Catalysed by glycolate dehydrogenase FAD-linked subunit: AD017_06090, AD017_06345, AD017_31415; glycolate dehydrogenase FAD-binding subunit: AD017_06095; glycolate dehydrogenase iron-sulfur subunit: AD017_06100.
  Glycolate <=> Glyoxylate. Glycolate + Acceptor <=> Glyoxylate + Reduced acceptor (R00476, EC 1.1.99.14). Catalysed by glycolate dehydrogenase FAD-linked subunit: AD017_06090, AD017_06345, AD017_31415; glycolate dehydrogenase FAD-binding subunit: AD017_06095; glycolate dehydrogenase iron-sulfur subunit: AD017_06100.
  Succinate + 2-Hydroxy-2,4-pentadienoate <=> 2-Hydroxy-6-oxonona-2,4-diene-1,9-dioate. 2-Hydroxy-2,4-pentadienoate + Succinate <=> 2-Hydroxy-6-oxonona-2,4-diene-1,9-dioate + H2O (R02603, EC 3.7.1.14). Catalysed by 2-hydroxy-6-oxonona-2,4-dienedioate hydrolase: AD017_28775.
  Fumarate + Acetoacetate <=> 4-Fumarylacetoacetate. Acetoacetate + Fumarate <=> 4-Fumarylacetoacetate + H2O (R01364, EC 3.7.1.2). Catalysed by fumarylacetoacetase: AD017_04265, AD017_10400.
  (S)-Malate <=> Glyoxylate. (S)-Malate + CoA <=> Acetyl-CoA + H2O + Glyoxylate (R00472, EC 2.3.3.9). Catalysed by malate synthase: AD017_06085.
  Pyruvate <=> Phosphoenolpyruvate. ATP + Pyruvate <=> ADP + Phosphoenolpyruvate (R00200, EC 2.7.1.40). Catalysed by pyruvate kinase: AD017_02490.
  Enolpyruvoyl-2-diphospho-5'-guanosine + 7,8-Didemethyl-8-hydroxy-5-deazariboflavin <=> Dehydro coenzyme F420-0. Enolpyruvoyl-2-diphospho-5'-guanosine + 7,8-Didemethyl-8-hydroxy-5-deazariboflavin <=> GMP + Dehydro coenzyme F420-0 (R12648, EC 2.7.8.28). Catalysed by LPPG:FO 2-phospho-L-lactate transferase: AD017_18135.
  Dehydro coenzyme F420-0 <=> Coenzyme F420-0. Coenzyme F420-0 + FMN <=> Dehydro coenzyme F420-0 + Reduced FMN (R12720, EC 1.3.8.17). Catalysed by dehydro coenzyme F420 reductase / coenzyme F420-0:L-glutamate ligase / coenzyme F420-1:gamma-L-glutamate ligase: AD017_18140.
  Pyruvate <=> Acetyl-CoA. Pyruvate + CoA + NAD+ <=> Acetyl-CoA + CO2 + NADH + H+ (R00209, EC 1.2.1.104). Catalysed by pyruvate dehydrogenase E1 component: AD017_03235, AD017_04945; dihydrolipoyl dehydrogenase: AD017_22725, AD017_26600; pyruvate dehydrogenase E2 component (dihydrolipoyllysine-residue acetyltransferase): AD017_22720.
  Pyruvate + Succinate semialdehyde <=> 2,4-Dihydroxyhept-2-enedioate. Succinate semialdehyde + Pyruvate <=> 2,4-Dihydroxyhept-2-enedioate (R01647, EC 4.1.2.52). Catalysed by 4-hydroxy-2-oxoheptanedioate aldolase: AD017_01675, AD017_20350, AD017_21395, AD017_27950.
  Succinate semialdehyde <=> Succinate. Succinate semialdehyde + NAD+ + H2O <=> Succinate + NADH + H+ (R00713, EC 1.2.1.16). Catalysed by succinate-semialdehyde dehydrogenase / glutarate-semialdehyde dehydrogenase: AD017_04685, AD017_25570, AD017_26325.
  Succinate semialdehyde <=> Succinate. Succinate semialdehyde + NADP+ + H2O <=> Succinate + NADPH + H+ (R00714, EC 1.2.1.16, 1.2.1.79). Catalysed by succinate-semialdehyde dehydrogenase / glutarate-semialdehyde dehydrogenase: AD017_04685, AD017_25570, AD017_26325.
  (S)-3-Hydroxybutanoyl-CoA <=> Acetoacetyl-CoA. (S)-3-Hydroxybutanoyl-CoA + NADP+ <=> Acetoacetyl-CoA + NADPH + H+ (R01976, EC 1.1.1.157). Catalysed by 3-hydroxybutyryl-CoA dehydrogenase: AD017_10210, AD017_18910.
  4-Methylcatechol <=> 3-Methyl-cis,cis-hexadienedioate. 4-Methylcatechol + Oxygen <=> 3-Methyl-cis,cis-hexadienedioate (R05299, EC 1.13.11.1). Catalysed by catechol 1,2-dioxygenase: AD017_00320.
  Oxaloacetate <=> Phosphoenolpyruvate. GTP + Oxaloacetate <=> GDP + Phosphoenolpyruvate + CO2 (R00431, EC 4.1.1.32). Catalysed by phosphoenolpyruvate carboxykinase (GTP): AD017_13710.
  Oxaloacetate <=> Phosphoenolpyruvate. ITP + Oxaloacetate <=> IDP + Phosphoenolpyruvate + CO2 (R00726, EC 4.1.1.32). Catalysed by phosphoenolpyruvate carboxykinase (GTP): AD017_13710.
  Adipyl-CoA <=> 5-Carboxy-2-pentenoyl-CoA. Adipyl-CoA + FAD <=> 5-Carboxy-2-pentenoyl-CoA + FADH2 (R06943, EC 1.3.99.-). Catalysed by acyl-CoA dehydrogenase: AD017_22840.
  L-Glutamate <=> L-Glutamine. 2 L-Glutamate + NADP+ <=> L-Glutamine + 2-Oxoglutarate + NADPH + H+ (R00114, EC 1.4.1.13). Catalysed by glutamate synthase (NADPH) large chain: AD017_20235, AD017_20885; glutamate synthase (NADPH) small chain: gltD.
  L-Glutamate <=> 2-Oxoglutarate. L-Glutamate + NAD+ + H2O <=> 2-Oxoglutarate + Ammonia + NADH + H+ (R00243, EC 1.4.1.2, 1.4.1.3). Catalysed by glutamate dehydrogenase (NAD(P)+): AD017_22235; glutamate dehydrogenase: AD017_06180.
  2-Oxoglutarate <=> Succinyl-CoA. 2-Oxoglutarate + CoA + NAD+ <=> Succinyl-CoA + CO2 + NADH + H+ (R08549, EC 1.2.1.105). Catalysed by dihydrolipoyl dehydrogenase: AD017_22725, AD017_26600; multifunctional 2-oxoglutarate metabolism enzyme: kgd (AD017_18515).
  4-Aminobutanoate <=> Succinate semialdehyde. 4-Aminobutanoate + 2-Oxoglutarate <=> Succinate semialdehyde + L-Glutamate (R01648, EC 2.6.1.19). Catalysed by 4-aminobutyrate aminotransferase: AD017_08835.
  L-Glutamate <=> L-Glutamyl-tRNA(Glu). tRNA(Glu) + L-Glutamate + ATP <=> L-Glutamyl-tRNA(Glu) + Diphosphate + AMP (R05578, EC 6.1.1.17). Catalysed by glutamyl-tRNA synthetase: AD017_19490.
  L-Glutamyl-tRNA(Glu) <=> (S)-4-Amino-5-oxopentanoate. L-Glutamyl-tRNA(Glu) + NADPH + H+ <=> (S)-4-Amino-5-oxopentanoate + tRNA(Glu) + NADP+ (R04109, EC 1.2.1.70). Catalysed by glutamyl-tRNA reductase: AD017_16530.
  (S)-4-Amino-5-oxopentanoate <=> 5-Aminolevulinate. 5-Aminolevulinate <=> (S)-4-Amino-5-oxopentanoate (R02272, EC 5.4.3.8). Catalysed by glutamate-1-semialdehyde 2,1-aminomutase: AD017_16555.
  5-Aminolevulinate <=> Porphobilinogen. 2 5-Aminolevulinate <=> Porphobilinogen + 2 H2O (R00036, EC 4.2.1.24). Catalysed by porphobilinogen synthase: AD017_16545.
  Porphobilinogen <=> Hydroxymethylbilane. 4 Porphobilinogen + H2O <=> Hydroxymethylbilane + 4 Ammonia (R00084, EC 2.5.1.61). Catalysed by hydroxymethylbilane synthase: AD017_16535.
  Hydroxymethylbilane <=> Uroporphyrinogen III. Hydroxymethylbilane <=> Uroporphyrinogen III + H2O (R03165, EC 4.2.1.75). Catalysed by uroporphyrinogen-III synthase: AD017_08630; uroporphyrinogen III methyltransferase / synthase: AD017_16540.
  Uroporphyrinogen III <=> Precorrin 2. 2 S-Adenosyl-L-methionine + Uroporphyrinogen III <=> 2 S-Adenosyl-L-homocysteine + Precorrin 2 (R03194, EC 2.1.1.107). Catalysed by uroporphyrin-III C-methyltransferase / precorrin-2 dehydrogenase / sirohydrochlorin ferrochelatase: AD017_22515; uroporphyrinogen III methyltransferase / synthase: AD017_16540.
  Precorrin 2 <=> Sirohydrochlorin. Precorrin 2 + NAD+ <=> Sirohydrochlorin + NADH + H+ (R03947, EC 1.3.1.76). Catalysed by uroporphyrin-III C-methyltransferase / precorrin-2 dehydrogenase / sirohydrochlorin ferrochelatase: AD017_22515.
  Isocitrate <=> Glyoxylate. Isocitrate <=> Succinate + Glyoxylate (R00479, EC 4.1.3.1). Catalysed by isocitrate/methylisocitrate lyase: AD017_15995.
  3-Phospho-D-glycerate <=> 3-Phosphonooxypyruvate. 3-Phospho-D-glycerate + NAD+ <=> 3-Phosphonooxypyruvate + NADH + H+ (R01513, EC 1.1.1.95). Catalysed by D-3-phosphoglycerate dehydrogenase / 2-oxoglutarate reductase: AD017_19470, AD017_27560.
  D-Ribose 5-phosphate <=> 5-Phospho-alpha-D-ribose 1-diphosphate. ATP + D-Ribose 5-phosphate <=> AMP + 5-Phospho-alpha-D-ribose 1-diphosphate (R01049, EC 2.7.6.1). Catalysed by ribose-phosphate pyrophosphokinase: AD017_09760.
  L-Serine <=> 5,10-Methylenetetrahydromethanopterin. L-Serine + 5,6,7,8-Tetrahydromethanopterin <=> 5,10-Methylenetetrahydromethanopterin + Glycine + H2O (R09099, EC 2.1.2.1). Catalysed by glycine hydroxymethyltransferase: AD017_07325, AD017_18720.
  2-Phospho-D-glycerate <=> 3-Phospho-D-glycerate (R01518, EC 5.4.2.11). Catalysed by 2,3-bisphosphoglycerate-dependent phosphoglycerate mutase: AD017_16440; 2,3-bisphosphoglycerate-dependent phosphoglycerate mutase: AD017_02345.
  alpha-D-Glucose 6-phosphate <=> beta-D-Fructose 6-phosphate (R02740, EC 5.3.1.9). Catalysed by glucose-6-phosphate isomerase: AD017_22875, AD017_24845.
  Toluate <=> cis-1,2-Dihydroxy-4-methylcyclohexa-3,5-diene-1-carboxylate. Toluate + Oxygen + NADPH + H+ <=> cis-1,2-Dihydroxy-4-methylcyclohexa-3,5-diene-1-carboxylate + NADP+ (R05291, EC 1.14.12.-). Catalysed by benzoate/toluate 1,2-dioxygenase subunit alpha: AD017_00305; benzoate/toluate 1,2-dioxygenase subunit beta: AD017_00300; benzoate/toluate 1,2-dioxygenase reductase component: AD017_00295.
  Homogentisate <=> 4-Maleylacetoacetate. Homogentisate + Oxygen <=> 4-Maleylacetoacetate (R02519, EC 1.13.11.5). Catalysed by homogentisate 1,2-dioxygenase: AD017_04275, AD017_15400.
  2,5-Dihydroxybenzoate <=> Maleylpyruvate. 2,5-Dihydroxybenzoate + Oxygen <=> Maleylpyruvate (R02656, EC 1.13.11.4). Catalysed by gentisate 1,2-dioxygenase: AD017_30000.
  Maleylpyruvate <=> 3-Fumarylpyruvate (R03868, EC 5.2.1.4). Catalysed by maleylpyruvate isomerase: AD017_03080.
  3-Fumarylpyruvate <=> Fumarate + Pyruvate. 3-Fumarylpyruvate + H2O <=> Fumarate + Pyruvate (R01085, EC 3.7.1.5). Catalysed by acylpyruvate hydrolase: AD017_03085.
  3,4-Dihydroxybenzoate <=> 3-Carboxy-cis,cis-muconate. 3,4-Dihydroxybenzoate + Oxygen <=> 3-Carboxy-cis,cis-muconate (R01631, EC 1.13.11.3). Catalysed by protocatechuate 3,4-dioxygenase, alpha subunit: AD017_07035; protocatechuate 3,4-dioxygenase, beta subunit: AD017_07040.
  Formate <=> CO2. Formate + NAD+ <=> H+ + CO2 + NADH (R00519, EC 1.17.1.9). Catalysed by formate dehydrogenase: AD017_30340, AD017_32355; formate dehydrogenase major subunit: AD017_20785, AD017_20790; formate dehydrogenase iron-sulfur subunit: AD017_20780.
  4-Hydroxybenzoate <=> 3,4-Dihydroxybenzoate. 4-Hydroxybenzoate + Oxygen + NADPH + H+ <=> 3,4-Dihydroxybenzoate + NADP+ + H2O (R01298, EC 1.14.13.2). Catalysed by p-hydroxybenzoate 3-monooxygenase: AD017_07045.
  Benzoyl-CoA <=> 2,3-Epoxy-2,3-dihydrobenzoyl-CoA. Benzoyl-CoA + NADPH + H+ + Oxygen <=> 2,3-Epoxy-2,3-dihydrobenzoyl-CoA + NADP+ + H2O (R09555, EC 1.14.13.208). Catalysed by benzoyl-CoA 2,3-epoxidase subunit B: AD017_07455.
  Benzoate <=> (1R,6S)-1,6-Dihydroxycyclohexa-2,4-diene-1-carboxylate. Benzoate + NADPH + H+ + Oxygen <=> (1R,6S)-1,6-Dihydroxycyclohexa-2,4-diene-1-carboxylate + NADP+ (R05622, EC 1.14.12.10). Catalysed by benzoate/toluate 1,2-dioxygenase subunit alpha: AD017_00305; benzoate/toluate 1,2-dioxygenase subunit beta: AD017_00300; benzoate/toluate 1,2-dioxygenase reductase component: AD017_00295.
  (2R,3S)-2,3-Dimethylmalate <=> Pyruvate. (2R,3S)-2,3-Dimethylmalate <=> Propanoate + Pyruvate (R01355, EC 4.1.3.32). Catalysed by 2,3-dimethylmalate lyase: AD017_25165.
  Formaldehyde <=> Formate. Formaldehyde + NAD+ + H2O <=> Formate + NADH + H+ (R00604, EC 1.2.1.46). Catalysed by glutathione-independent formaldehyde dehydrogenase: AD017_27940.
  Formaldehyde <=> Formate. 2 Formaldehyde + H2O <=> Formate + Methanol (R00614, EC 1.2.98.1). Catalysed by formaldehyde dismutase / methanol dehydrogenase: AD017_15870, AD017_16100.
  3-Hydroxybenzaldehyde <=> 3-Hydroxybenzoate. 3-Hydroxybenzaldehyde + NAD+ + H2O <=> 3-Hydroxybenzoate + NADH + H+ (R07667, EC 1.2.1.28). Catalysed by benzaldehyde dehydrogenase (NAD): AD017_25690.
  4-Hydroxybenzaldehyde <=> 4-Hydroxybenzoate. 4-Hydroxybenzaldehyde + NAD+ + H2O <=> 4-Hydroxybenzoate + NADH + H+ (R01293, EC 1.2.1.28). Catalysed by benzaldehyde dehydrogenase (NAD): AD017_25690.
  D-Gluconic acid <=> 6-Phospho-D-gluconate. ATP + D-Gluconic acid <=> ADP + 6-Phospho-D-gluconate (R01737, EC 2.7.1.12). Catalysed by gluconokinase: AD017_08275.
  L-Aspartate 4-semialdehyde <=> (2S,4S)-4-Hydroxy-2,3,4,5-tetrahydrodipicolinate. L-Aspartate 4-semialdehyde + Pyruvate <=> (2S,4S)-4-Hydroxy-2,3,4,5-tetrahydrodipicolinate + H2O (R10147, EC 4.3.3.7). Catalysed by 4-hydroxy-tetrahydrodipicolinate synthase: AD017_04630, AD017_04710, AD017_05325, AD017_21015, AD017_31355, AD017_31380.
  Ectoine <=> 5-Hydroxyectoine. Ectoine + 2-Oxoglutarate + Oxygen <=> 5-Hydroxyectoine + Succinate + CO2 (R08050, EC 1.14.11.55). Catalysed by ectoine hydroxylase: AD017_15530.
  Pimeloyl-CoA <=> 6-Carboxyhex-2-enoyl-CoA. Pimeloyl-CoA + NAD+ <=> 6-Carboxyhex-2-enoyl-CoA + NADH + H+ (R05311, EC 1.3.1.62). Catalysed by pimeloyl-CoA dehydrogenase small subunit: AD017_08080.
  3-Hydroxypimeloyl-CoA <=> 3-Oxopimeloyl-CoA. 3-Hydroxypimeloyl-CoA + NAD+ <=> 3-Oxopimeloyl-CoA + NADH + H+ (R05305, EC 1.1.1.35). Catalysed by 3-hydroxyacyl-CoA dehydrogenase / enoyl-CoA hydratase / 3-hydroxybutyryl-CoA epimerase: AD017_10380, AD017_28360.
  3-Oxopimeloyl-CoA <=> Glutaryl-CoA. 3-Oxopimeloyl-CoA + CoA <=> Glutaryl-CoA + Acetyl-CoA (R05586, EC 2.3.1.16). Catalysed by acetyl-CoA acyltransferase: AD017_28475, AD017_06935, AD017_07755, AD017_23775, AD017_32055.
  Xanthine <=> Urate. Xanthine + NAD+ + H2O <=> Urate + NADH + H+ (R02103, EC 1.17.1.4). Catalysed by xanthine dehydrogenase YagR molybdenum-binding subunit: AD017_25275; xanthine dehydrogenase YagS FAD-binding subunit: AD017_25280.
  Urate <=> 5-Hydroxyisourate. Urate + Oxygen + H2O <=> 5-Hydroxyisourate + Hydrogen peroxide (R02106, EC 1.7.3.3). Catalysed by urate oxidase: AD017_00600.
  5-Hydroxyisourate <=> 5-Hydroxy-2-oxo-4-ureido-2,5-dihydro-1H-imidazole-5-carboxylate. 5-Hydroxyisourate + H2O <=> 5-Hydroxy-2-oxo-4-ureido-2,5-dihydro-1H-imidazole-5-carboxylate (R06601, EC 3.5.2.17). Catalysed by 5-hydroxyisourate hydrolase: AD017_00595.
  5-Hydroxy-2-oxo-4-ureido-2,5-dihydro-1H-imidazole-5-carboxylate <=> (S)-Allantoin. 5-Hydroxy-2-oxo-4-ureido-2,5-dihydro-1H-imidazole-5-carboxylate <=> (S)-Allantoin + CO2 (R06604, EC 4.1.1.97). Catalysed by 2-oxo-4-hydroxy-4-carboxy-5-ureidoimidazoline decarboxylase: AD017_00590.
  (S)-Allantoin <=> Allantoate. (S)-Allantoin + H2O <=> Allantoate (R02425, EC 3.5.2.5). Catalysed by allantoinase: AD017_25215.
  Urea <=> HCO3- + Ammonia. Urea + 2 H2O <=> HCO3- + 2 Ammonia (R13420, EC 3.5.1.5). Catalysed by urease subunit alpha: ureC (AD017_00435); urease subunit beta: AD017_00430; urease subunit gamma: AD017_00425.
  Ammonia <=> L-Glutamine. ATP + L-Glutamate + Ammonia <=> ADP + Orthophosphate + L-Glutamine (R00253, EC 6.3.1.2). Catalysed by glutamine synthetase: AD017_03005, AD017_03055.
  (S)-Ureidoglycine <=> (S)-Ureidoglycolate. (S)-Ureidoglycine + H2O <=> (S)-Ureidoglycolate + Ammonia (R05554, EC 3.5.3.26). Catalysed by (S)-ureidoglycine aminohydrolase: AD017_18595.
  (S)-Allantoin <=> (R)(-)-Allantoin (R03925, EC 5.1.99.3). Catalysed by allantoin racemase: AD017_25210.
  1,3,7-Trimethyluric acid <=> 3,6,8-Trimethylallantoin. 1,3,7-Trimethyluric acid + Oxygen + 2 H2O <=> 3,6,8-Trimethylallantoin + CO2 + Hydrogen peroxide (R07981, EC 1.7.3.3). Catalysed by urate oxidase: AD017_00600.
  Acrylic acid <=> Acrylamide. Acrylic acid + Ammonia <=> Acrylamide + H2O (R05551, EC 3.5.1.4). Catalysed by amidase: AD017_07095, AD017_12120, AD017_15415, AD017_16840, AD017_24865, AD017_26950, AD017_32250, AD017_32870.
  Acrylamide <=> Acrylonitrile. Acrylamide <=> Acrylonitrile + H2O (R05379, EC 4.2.1.84). Catalysed by nitrile hydratase subunit alpha: AD017_09655, AD017_21890, AD017_26970; nitrile hydratase subunit beta: AD017_09660, AD017_21885, AD017_26965.
  3'-Phosphoadenylyl sulfate <=> Adenylyl sulfate. 3'-Phosphoadenylyl sulfate + H2O <=> Adenylyl sulfate + Orthophosphate (R00508, EC 3.1.3.7). Catalysed by bifunctional oligoribonuclease and PAP phosphatase NrnA: AD017_05460.
  O-Succinyl-L-homoserine + Hydrogen sulfide <=> L-Homocysteine + Succinate (R01288, EC 2.5.1.48). Catalysed by cystathionine gamma-synthase: AD017_09455.
  3-Oxoadipate <=> 2-Maleylacetate. 3-Oxoadipate + NAD+ <=> 2-Maleylacetate + NADH + H+ (R02988, EC 1.3.1.32). Catalysed by maleylacetate reductase: AD017_04165.
  3-Oxoadipate <=> 2-Maleylacetate. 3-Oxoadipate + NADP+ <=> 2-Maleylacetate + NADPH + H+ (R02989, EC 1.3.1.32). Catalysed by maleylacetate reductase: AD017_04165.
  Methanethiol <=> Hydrogen sulfide. Methanethiol + Oxygen + H2O <=> Hydrogen sulfide + Formaldehyde + Hydrogen peroxide (R01851, EC 1.8.3.4). Catalysed by methanethiol oxidase: AD017_19445.
  Thiosulfate <=> Sulfite. Thiosulfate + Cyanide ion <=> Sulfite + Thiocyanate (R01931, EC 2.8.1.1). Catalysed by thiosulfate/3-mercaptopyruvate sulfurtransferase: AD017_03110, AD017_11205, AD017_17945, AD017_31410, AD017_31460.
  Parapyruvate <=> Pyruvate. Parapyruvate <=> 2 Pyruvate (R00008, EC 4.1.3.17). Catalysed by 4-hydroxy-4-methyl-2-oxoglutarate aldolase: AD017_10150, AD017_19995.
  D-Glucose 1-phosphate <=> UDP-glucose. UTP + D-Glucose 1-phosphate <=> Diphosphate + UDP-glucose (R00289, EC 2.7.7.9). Catalysed by UTP--glucose-1-phosphate uridylyltransferase: AD017_09900.
  UDP-glucose <=> UDP-glucuronate. UDP-glucose + H2O + 2 NAD+ <=> UDP-glucuronate + 2 NADH + 2 H+ (R00286, EC 1.1.1.22). Catalysed by UDPglucose 6-dehydrogenase: AD017_19860.
  4-Carboxy-4-hydroxy-2-oxoadipate <=> Pyruvate + Oxaloacetate. 4-Carboxy-4-hydroxy-2-oxoadipate <=> Oxaloacetate + Pyruvate (R00350, EC 4.1.3.17). Catalysed by 4-hydroxy-4-methyl-2-oxoglutarate aldolase: AD017_10150, AD017_19995.
  O-Phospho-L-serine <=> L-Serine. O-Phospho-L-serine + H2O <=> L-Serine + Orthophosphate (R00582, EC 3.1.3.3). Catalysed by phosphoserine phosphatase: AD017_07395.
  Ethanol <=> Acetaldehyde. Ethanol + NADP+ <=> Acetaldehyde + NADPH + H+ (R00746, EC 1.1.1.2). Catalysed by alcohol dehydrogenase (NADP+): AD017_14495.
  Ethanol <=> Acetaldehyde. Ethanol + NAD+ <=> Acetaldehyde + NADH + H+ (R00754, EC 1.1.1.1). Catalysed by alcohol dehydrogenase, propanol-preferring: AD017_01735, AD017_20060.
  D-Fructose 1-phosphate <=> Glycerone phosphate. D-Fructose 1-phosphate <=> Glycerone phosphate + D-Glyceraldehyde (R02568, EC 4.1.2.13). Catalysed by fructose-bisphosphate aldolase, class I: AD017_00465; fructose-bisphosphate aldolase, class II: AD017_14220.
  alpha-D-Glucose <=> beta-D-Glucose (R01602, EC 5.1.3.3). Catalysed by aldose 1-epimerase: AD017_28225.
  D-Glucono-1,5-lactone <=> D-Gluconic acid. D-Glucono-1,5-lactone + H2O <=> D-Gluconic acid (R01519, EC 3.1.1.17). Catalysed by gluconolactonase: AD017_18350, AD017_27225, AD017_29535.
  beta-D-Glucose <=> beta-D-Glucose 6-phosphate. ATP + beta-D-Glucose <=> ADP + beta-D-Glucose 6-phosphate (R01600, EC 2.7.1.2). Catalysed by glucokinase: AD017_02965, AD017_03915.
  beta-D-Glucose <=> beta-D-Glucose 6-phosphate. Polyphosphate + beta-D-Glucose <=> Polyphosphate + beta-D-Glucose 6-phosphate (R02187, EC 2.7.1.63). Catalysed by polyphosphate glucokinase: AD017_28150.
  alpha-D-Glucose <=> alpha-D-Glucose 6-phosphate. ATP + alpha-D-Glucose <=> ADP + alpha-D-Glucose 6-phosphate (R01786, EC 2.7.1.2). Catalysed by glucokinase: AD017_02965, AD017_03915.
  alpha-D-Glucose <=> alpha-D-Glucose 6-phosphate. Polyphosphate + alpha-D-Glucose <=> Polyphosphate + alpha-D-Glucose 6-phosphate (R02189, EC 2.7.1.63). Catalysed by polyphosphate glucokinase: AD017_28150.
  D-Glucose 1-phosphate <=> alpha-D-Glucose 6-phosphate (R00959, EC 5.4.2.2). Catalysed by phosphoglucomutase: AD017_28145.
  Butanal <=> Butanoyl-CoA. Butanal + CoA + NAD+ <=> Butanoyl-CoA + NADH + H+ (R01172, EC 1.2.1.10). Catalysed by acetaldehyde dehydrogenase: AD017_28820, AD017_29120.
  Butanoyl-CoA <=> Crotonoyl-CoA. Butanoyl-CoA + NADP+ <=> Crotonoyl-CoA + NADPH + H+ (R09738, EC 1.3.1.86). Catalysed by crotonyl-CoA reductase: AD017_18925.
  myo-Inositol <=> 2,4,6/3,5-Pentahydroxycyclohexanone. myo-Inositol + NAD+ <=> 2,4,6/3,5-Pentahydroxycyclohexanone + NADH + H+ (R01183, EC 1.1.1.18). Catalysed by myo-inositol 2-dehydrogenase / D-chiro-inositol 1-dehydrogenase: AD017_26020, AD017_26085.
  2,4,6/3,5-Pentahydroxycyclohexanone <=> 3D-3,5/4-Trihydroxycyclohexane-1,2-dione. 2,4,6/3,5-Pentahydroxycyclohexanone <=> 3D-3,5/4-Trihydroxycyclohexane-1,2-dione + H2O (R02782, EC 4.2.1.44). Catalysed by inosose dehydratase: AD017_26015, AD017_26080.
  3D-3,5/4-Trihydroxycyclohexane-1,2-dione <=> 5-Deoxy-D-glucuronate. 3D-3,5/4-Trihydroxycyclohexane-1,2-dione + H2O <=> 5-Deoxy-D-glucuronate (R08603, EC 3.7.1.22). Catalysed by 3D-(3,5/4)-trihydroxycyclohexane-1,2-dione acylhydrolase (decyclizing): AD017_25990.
  5-Deoxy-D-glucuronate <=> 2-Deoxy-5-keto-D-gluconic acid (R08503, EC 5.3.1.30). Catalysed by 5-deoxy-glucuronate isomerase: AD017_25995.
  2-Deoxy-5-keto-D-gluconic acid <=> 2-Deoxy-5-keto-D-gluconic acid 6-phosphate. 2-Deoxy-5-keto-D-gluconic acid + ATP <=> 2-Deoxy-5-keto-D-gluconic acid 6-phosphate + ADP (R05661, EC 2.7.1.92). Catalysed by 5-dehydro-2-deoxygluconokinase: AD017_26005.
  4-Methoxybenzoate <=> 4-Hydroxybenzoate. 4-Methoxybenzoate + Reduced acceptor + Oxygen <=> 4-Hydroxybenzoate + Formaldehyde + Acceptor + H2O (R01306, EC 1.14.99.15). Catalysed by 4-methoxybenzoate monooxygenase (O-demethylating): AD017_30555.
  Benzoyl phosphate <=> Benzoate. Benzoyl phosphate + H2O <=> Benzoate + Orthophosphate (R01421, EC 3.6.1.7). Catalysed by acylphosphatase: AD017_05885, AD017_30410.
  Cholesterol <=> Cholest-4-en-3-one. Cholesterol + Oxygen <=> Cholest-4-en-3-one + Hydrogen peroxide (R01459, EC 1.1.3.6). Catalysed by cholesterol oxidase: AD017_13820, AD017_23995, AD017_30180.
  D-Glucuronate <=> D-Fructuronate (R01482, EC 5.3.1.12). Catalysed by glucuronate isomerase: AD017_26990.
